Reactions with no subsystem in Komagataella phaffii GS115 (part 3 of 128)
Subsystem of modelPP_SOD (edkerk/pcSecYeastSpecies), a genome-scale metabolic model of Komagataella phaffii GS115. It holds 18082 reactions and 849 genes.

418. cis-3,4-leucopelargonidin:NADP+ 4-oxidoreductase (ARDENDR_no_5_fwd)
   H+ + NADPH + Dihydrokaempferol → NADP + cis-3,4-Leucopelargonidin  (cytoplasm)
   Genes: PAS_chr3_0449

419. cis-3,4-leucopelargonidin:NADP+ 4-oxidoreductase (ARDENDR_no_6_fwd)
   H+ + NADPH + Dihydrokaempferol → NADP + cis-3,4-Leucopelargonidin  (cytoplasm)
   Genes: PAS_chr4_0336

420. 2-aminoadipate transaminase (AATA_no_1_rvs)
   2-Oxoglutarate + L-2-Aminoadipate → L-Glutamate + 2-Oxoadipate  (cytoplasm)
   Genes: PAS_chr1-4_0608

421. 2-oxoadipate dehydrogenase complex (2OXOADOX_no_1_fwd)
   NAD+ + CoA + 2-Oxoadipate → CO2 + NADH + Glutaryl-CoA  (cytoplasm)
   Genes: PAS_chr2-1_0089

422. 2-oxoadipate dehydrogenase complex (2OXOADOX_no_2_fwd)
   NAD+ + CoA + 2-Oxoadipate → CO2 + NADH + Glutaryl-CoA  (cytoplasm)
   Genes: PAS_chr1-3_0094

423. phenylalanine transaminase (PHETA1_no_2_rvs)
   L-Glutamate + Phenylpyruvate → 2-Oxoglutarate + L-Phenylalanine  (cytoplasm)
   Genes: PAS_chr4_0147

424. L-alanine transaminase (ALATA_L_no_1_fwd)
   2-Oxoglutarate + L-Alanine → L-Glutamate + Pyruvate  (cytoplasm)
   Genes: PAS_chr3_0482

425. phosphoserine transaminase (PSERT_no_1_fwd)
   L-Glutamate + 3-Phosphohydroxypyruvate → 2-Oxoglutarate + O-Phospho-L-serine  (cytoplasm)
   Genes: PAS_chr3_0566

426. aspartate transaminase (ASPTA_no_1_fwd)
   2-Oxoglutarate + L-Aspartate → L-Glutamate + Oxaloacetate  (cytoplasm)
   Genes: PAS_chr4_0974

427. Tetrahydrofolate:L-glutamate gamma-ligase (ADP-forming) (THFGLUS_no_1_fwd)
   L-Glutamate + ATP + Tetrahydrofolate → H+ + Phosphate + ADP + Tetrahydrofolyl-[Glu](2)  (cytoplasm)
   Genes: PAS_chr1-4_0009

428. Tetrahydrofolate:L-glutamate gamma-ligase (ADP-forming) (THFGLUS_no_1_rvs)
   H+ + Phosphate + ADP + Tetrahydrofolyl-[Glu](2) → L-Glutamate + ATP + Tetrahydrofolate  (cytoplasm)
   Genes: PAS_chr1-4_0009

429. Tetrahydrofolate:L-glutamate gamma-ligase (ADP-forming) (THFGLUS_no_2_fwd)
   L-Glutamate + ATP + Tetrahydrofolate → H+ + Phosphate + ADP + Tetrahydrofolyl-[Glu](2)  (cytoplasm)
   Genes: PAS_chr4_0196

430. Tetrahydrofolate:L-glutamate gamma-ligase (ADP-forming) (THFGLUS_no_2_rvs)
   H+ + Phosphate + ADP + Tetrahydrofolyl-[Glu](2) → L-Glutamate + ATP + Tetrahydrofolate  (cytoplasm)
   Genes: PAS_chr4_0196

431. tyrosine transaminase, irreversible (TYRTAi_no_2_fwd)
   L-Glutamate + 3-(4-Hydroxyphenyl)pyruvate → 2-Oxoglutarate + L-Tyrosine  (cytoplasm)
   Genes: PAS_chr4_0147

432. L-erythro-4-Hydroxyglutamate:2-oxoglutarate aminotransferase (EHGLAT_no_1_fwd)
   2-Oxoglutarate + L-erythro-4-Hydroxyglutamate → L-Glutamate + 4-Hydroxy-2-oxoglutarate  (cytoplasm)
   Genes: PAS_chr4_0645

433. tyrosine transaminase, irreversible (TYRTAi_no_3_fwd)
   L-Glutamate + 3-(4-Hydroxyphenyl)pyruvate → 2-Oxoglutarate + L-Tyrosine  (cytoplasm)
   Genes: PAS_chr4_0974

434. L-erythro-4-Hydroxyglutamate:2-oxoglutarate aminotransferase (EHGLAT_no_2_fwd)
   2-Oxoglutarate + L-erythro-4-Hydroxyglutamate → L-Glutamate + 4-Hydroxy-2-oxoglutarate  (cytoplasm)
   Genes: PAS_chr4_0974

435. 2-keto-4-methylthiobutyrate transamination (UNK3_no_2_fwd)
   L-Glutamate + 2-keto-4-methylthiobutyrate → 2-Oxoglutarate + L-Methionine  (cytoplasm)
   Genes: PAS_chr4_0147

436. glutamate dehydrogenase (NADP) (GLUDyi_no_1_fwd)
   H+ + Ammonium + 2-Oxoglutarate + NADPH → H2O + L-Glutamate + NADP  (cytoplasm)
   Genes: PAS_chr1-1_0107

437. valine transaminase (VALTA_no_1_rvs)
   L-Glutamate + 3-Methyl-2-oxobutanoate → 2-Oxoglutarate + L-Valine  (cytoplasm)
   Genes: PAS_chr4_0248

438. glutamate synthase (NADH2) (GLUSx_no_1_fwd)
   H+ + 2-Oxoglutarate + L-Glutamine + NADH → 2 L-Glutamate + NAD+  (cytoplasm)
   Genes: PAS_chr3_1024

439. translate_dummyER
   80.3 L-Glutamine + 80.3 L-Glutamate + 6.8 L-Methionine + 56 L-Serine + 93.2 L-Alanine + 38.9 L-Aspartate + 61.8 Glycine + 38.9 L-Asparagine + 60.9 L-Arginine + 11.4 Ornithine + 12.4 L-Tryptophan + 27.5 L-Phenylalanine + 56.3 L-Lysine + 18.9 L-Tyrosine + 51.5 L-Threonine + 1.3 L-Cysteine + 61.6 L-Leucine + 16.2 L-Histidine + 50.7 L-Valine + 33.1 L-Proline + 38.7 L-Isoleucine → dummyER_peptide  (cytoplasm)

440. dummyER_Post_translation_PSTA_sec_RAC_complex
   dummyER_peptide → dummyER_translocate_1  (cytoplasm)

441. dummyER_Post_translation_PSTA_sec_Ssa1_Ydj1_Snl1_complex
   H2O + ATP + dummyER_translocate_1 → H+ + Phosphate + ADP + dummyER_translocate_2  (cytoplasm)

442. dummyER_Post_translation_PSTA_sec_SEC61SEC63C_complex
   dummyER_translocate_2 → dummyER_translocate_3  (cytoplasm)

443. translate_dummy
   80.3 L-Glutamine + 80.3 L-Glutamate + 6.8 L-Methionine + 56 L-Serine + 93.2 L-Alanine + 38.9 L-Aspartate + 61.8 Glycine + 38.9 L-Asparagine + 60.9 L-Arginine + 11.4 Ornithine + 12.4 L-Tryptophan + 27.5 L-Phenylalanine + 56.3 L-Lysine + 18.9 L-Tyrosine + 51.5 L-Threonine + 1.3 L-Cysteine + 61.6 L-Leucine + 16.2 L-Histidine + 50.7 L-Valine + 33.1 L-Proline + 38.7 L-Isoleucine → dummy  (cytoplasm)

444. isoleucine transaminase (ILETA_no_1_fwd)
   2-Oxoglutarate + L-Isoleucine → L-Glutamate + (S)-3-Methyl-2-oxopentanoate  (cytoplasm)
   Genes: PAS_chr4_0248

445. 3-Methyl-2-oxopentanoate decarboxylase (3MOPDC_no_1_fwd)
   H+ + (S)-3-Methyl-2-oxopentanoate → CO2 + 2-Methylbutanal  (cytoplasm)
   Genes: PAS_chr1-1_0360

446. aldehyde dehydrogenase (2-methylbutanol, NAD) (ALCD22xi_no_1_fwd)
   H+ + NADH + 2-Methylbutanal → NAD+ + 2-methyl-1-butanol  (cytoplasm)
   Genes: PAS_chr2-1_0472

447. aldehyde dehydrogenase (2-methylbutanol, NAD) (ALCD22xi_no_2_fwd)
   H+ + NADH + 2-Methylbutanal → NAD+ + 2-methyl-1-butanol  (cytoplasm)
   Genes: PAS_chr3_1028

448. aldehyde dehydrogenase (2-methylbutanol, NADP) (ALCD22yi_no_1_fwd)
   H+ + NADPH + 2-Methylbutanal → NADP + 2-methyl-1-butanol  (cytoplasm)
   Genes: PAS_chr1-1_0360

449. aldehyde dehydrogenase (2-methylbutanol, NADP) (ALCD22yi_no_2_fwd)
   H+ + NADPH + 2-Methylbutanal → NADP + 2-methyl-1-butanol  (cytoplasm)
   Genes: PAS_chr4_0576

450. leucine transaminase (LEUTA_no_1_fwd)
   2-Oxoglutarate + L-Leucine → L-Glutamate + 4-Methyl-2-oxopentanoate  (cytoplasm)
   Genes: PAS_chr4_0248

451. 4-Methyl-2-oxopentanoate decarboxylase (4MOPDC_no_1_fwd)
   H+ + 4-Methyl-2-oxopentanoate → CO2 + 3-Methylbutanal  (cytoplasm)
   Genes: PAS_chr3_0188

452. aldehyde dehydrogenase (isoamyl alcohol, NAD) (ALCD24xi_no_1_fwd)
   H+ + NADH + 3-Methylbutanal → NAD+ + Isoamyl alcohol  (cytoplasm)
   Genes: PAS_chr2-1_0472

453. aldehyde dehydrogenase (isoamyl alcohol, NAD) (ALCD24xi_no_2_fwd)
   H+ + NADH + 3-Methylbutanal → NAD+ + Isoamyl alcohol  (cytoplasm)
   Genes: PAS_chr3_1028

454. aldehyde dehydrogenase (isoamyl alcohol, NADP) (ALCD24yi_no_1_fwd)
   H+ + NADPH + 3-Methylbutanal → NADP + Isoamyl alcohol  (cytoplasm)
   Genes: PAS_chr4_0576

455. 4-Methyl-2-oxopentanoate decarboxylase (4MOPDC_no_2_fwd)
   H+ + 4-Methyl-2-oxopentanoate → CO2 + 3-Methylbutanal  (cytoplasm)
   Genes: PAS_chr3_0095

456. ornithine transaminase (ORNTA_no_1_fwd)
   2-Oxoglutarate + Ornithine → L-Glutamate + L-Glutamate 5-semialdehyde  (cytoplasm)
   Genes: PAS_chr3_0410

457. phenylalanine transaminase (PHETA1_no_2_fwd)
   2-Oxoglutarate + L-Phenylalanine → L-Glutamate + Phenylpyruvate  (cytoplasm)
   Genes: PAS_chr4_0147

458. D-phenylalanine oxidase (PHEDO)
   H2O + Oxygen + D-Phenylalanine ⇌ Ammonium + H2O2 + Phenylpyruvate  (cytoplasm)

459. Phenylpyruvate decarboxylase (PPYRDC_no_1_fwd)
   H+ + Phenylpyruvate → CO2 + Phenylacetaldehyde  (cytoplasm)
   Genes: PAS_chr3_0188

460. aldehyde dehydrogenase (2-phenylethanol, NAD) (ALCD25xi_no_1_fwd)
   H+ + NADH + Phenylacetaldehyde → NAD+ + 2-Phenylethanol  (cytoplasm)
   Genes: PAS_chr2-1_0472

461. aldehyde dehydrogenase (2-phenylethanol, NAD) (ALCD25xi_no_2_fwd)
   H+ + NADH + Phenylacetaldehyde → NAD+ + 2-Phenylethanol  (cytoplasm)
   Genes: PAS_chr3_1028

462. aldehyde dehydrogenase (2-phenylethanol, NADP) (ALCD25yi_no_1_fwd)
   H+ + NADPH + Phenylacetaldehyde → NADP + 2-Phenylethanol  (cytoplasm)
   Genes: PAS_chr4_0576

463. aldehyde dehydrogenase (phenylacetaldehyde, NAD) (ALDD19x_no_1_fwd)
   H2O + NAD+ + Phenylacetaldehyde → 2 H+ + NADH + Phenylacetate  (cytoplasm)
   Genes: PAS_chr2-1_0453

464. unclear reaction (4HPHACS)
   Phenylacetate → 4-Hydroxyphenylacetate  (cytoplasm) Closed in the default model.

465. 4-hydroxyphenylacetate,NADH:oxygen oxidoreductase (4HPHACR)
   H+ + Oxygen + NADH + 4-Hydroxyphenylacetate → H2O + NAD+ + Homogentisate  (cytoplasm)

466. Phenylpyruvate decarboxylase (PPYRDC_no_2_fwd)
   H+ + Phenylpyruvate → CO2 + Phenylacetaldehyde  (cytoplasm)
   Genes: PAS_chr3_0095

467. Phenylpyruvate decarboxylase (PPYRDC_no_3_fwd)
   H+ + Phenylpyruvate → CO2 + Phenylacetaldehyde  (cytoplasm)
   Genes: PAS_chr4_0314

468. saccharopine dehydrogenase (NAD, L-lysine forming) (SACCD2_no_1_rvs)
   H+ + 2-Oxoglutarate + NADH + L-Lysine → H2O + NAD+ + L-Saccharopine  (cytoplasm)
   Genes: PAS_chr1-1_0447

469. saccharopine dehydrogenase (NAD, L-lysine forming) (SACCD2_no_1_fwd)
   H2O + NAD+ + L-Saccharopine → H+ + 2-Oxoglutarate + NADH + L-Lysine  (cytoplasm)
   Genes: PAS_chr1-1_0447

470. Taurine dioxygenase (TAUDO_no_1_fwd)
   2-Oxoglutarate + Oxygen + Taurine → H+ + CO2 + Succinate + Sulfite + Aminoacetaldehyde  (cytoplasm)
   Genes: PAS_chr2-1_0014

471. 3-Mercaptopyruvate:cyanide sulfurtransferase (MCPSULT_no_1_fwd)
   H+ + Sulfite + Mercaptopyruvate → Pyruvate + Thiosulfate  (cytoplasm)
   Genes: PAS_chr2-1_0698

472. sulfite reductase (NADPH2) (SULR_no_1_rvs)
   5 H+ + 3 NADPH + Sulfite → 3 H2O + 3 NADP + Hydrogen sulfide  (cytoplasm)
   Genes: PAS_chr4_0369

473. O-acetylhomoserine (thiol)-lyase (AHSERL2_no_1_fwd)
   Hydrogen sulfide + O-Acetyl-L-homoserine → H+ + L-Homocysteine + Acetate  (cytoplasm)
   Genes: PAS_chr4_0330

474. 5-methyltetrahydropteroyltriglutamate-homocysteine S-methyltransferase (MHPGLUT_no_1_fwd)
   L-Homocysteine + 5-Methyltetrahydropteroyltri-L-glutamate → L-Methionine + Tetrahydropteroyltri-L-glutamate  (cytoplasm)
   Genes: PAS_chr2-1_0160

475. Methionyl-tRNA synthetase (METTRS_no_1_fwd)
   ATP + L-Methionine + tRNA(Met) → Diphosphate + AMP + L-Methionyl-tRNA (Met)  (cytoplasm)
   Genes: PAS_chr2-1_0346

476. r_AT250_GQ_6804502_peptide_translation
   986 H2O + 493 ATP + 493 GTP + 5 L-Tyrosyl-tRNA(Tyr) + 20 L-Alanyl-tRNA(Ala) + 10 L-Arginyl-tRNA(Arg) + 13 L-Asparaginyl-tRNA(Asn) + L-Cysteinyl-tRNA(Cys) + 5 L-Glutaminyl-tRNA(Gln) + 21 Glycyl-tRNA(Gly) + L-Histidyl-tRNA(His) + 15 L-Isoleucyl-tRNA(Ile) + 24 L-Leucyl-tRNA(Leu) + 21 L-Lysine-tRNA (Lys) + 2 L-Methionyl-tRNA (Met) + 13 L-Phenylalanyl-tRNA(Phe) + 7 L-Prolyl-tRNA(Pro) + 17 L-Seryl-tRNA(Ser) + 7 L-Threonyl-tRNA(Thr) + L-Tryptophanyl-tRNA(Trp) + 27 L-Valyl-tRNA(Val) + 16 L-Aspartyl-tRNA(Asp) + 20 L-Glutamyl-tRNA(Glu) → 986 H+ + 986 Phosphate + 493 ADP + 493 GDP + 5 tRNA(Tyr) + 20 tRNA(Ala) + 10 tRNA(Arg) + 13 tRNA(Asn) + tRNA(Cys) + 5 tRNA(Gln) + 21 tRNA(Gly) + tRNA(His) + 15 tRNA(Ile) + 24 tRNA(Leu) + 21 tRNA(Lys) + 2 tRNA(Met) + 13 tRNA(Phe) + 7 tRNA(Pro) + 17 tRNA(Ser) + 7 tRNA(Thr) + tRNA(Trp) + 27 tRNA(Val) + 16 tRNA(Asp) + 20 tRNA (Glu) + AT250_GQ_6804502_peptide  (cytoplasm)

477. AT250_GQ_6804502 folding into c (AT250_GQ_6804502_folding_c)
   AT250_GQ_6804502_peptide → AT250_GQ_6804502_folding  (cytoplasm)

478. RPE_no_2_fwd_complex_formation
   AT250_GQ_6804502_folding → RPE_no_2_fwd_complex  (cytoplasm)

479. RPE_no_2_rvs_complex_formation
   AT250_GQ_6804502_folding → RPE_no_2_rvs_complex  (cytoplasm)

480. AT250_GQ_6804502 Misfolding (AT250_GQ_6804502_misfold_c)
   AT250_GQ_6804502_folding → AT250_GQ_6804502_misfolding  (cytoplasm)

481. AT250_GQ_6804502 Misfolding (AT250_GQ_6804502_degradation_misfolding_c)
   AT250_GQ_6804502_misfolding → AT250_GQ_6804502_subunit  (cytoplasm)

482. r_AT250_GQ_6804502_subunit_degradation
   318 H2O + 318 ATP + AT250_GQ_6804502_subunit → 318 H+ + 318 Phosphate + 5 L-Glutamine + 20 L-Glutamate + 318 ADP + 2 L-Methionine + 17 L-Serine + 20 L-Alanine + 16 L-Aspartate + 21 Glycine + 13 L-Asparagine + 10 L-Arginine + L-Tryptophan + 13 L-Phenylalanine + 21 L-Lysine + 5 L-Tyrosine + 7 L-Threonine + L-Cysteine + 24 L-Leucine + L-Histidine + 27 L-Valine + 7 L-Proline + 15 L-Isoleucine  (cytoplasm)

483. Alanyl-tRNA synthetase (ALATRS_no_1_fwd)
   ATP + L-Alanine + tRNA(Ala) → Diphosphate + AMP + L-Alanyl-tRNA(Ala)  (cytoplasm)
   Genes: PAS_chr3_0462

484. r_AT250_GQ_6805214_peptide_translation
   1582 H2O + 791 ATP + 791 GTP + 19 L-Tyrosyl-tRNA(Tyr) + 22 L-Alanyl-tRNA(Ala) + 19 L-Arginyl-tRNA(Arg) + 28 L-Asparaginyl-tRNA(Asn) + 5 L-Cysteinyl-tRNA(Cys) + 7 L-Glutaminyl-tRNA(Gln) + 33 Glycyl-tRNA(Gly) + 6 L-Histidyl-tRNA(His) + 30 L-Isoleucyl-tRNA(Ile) + 37 L-Leucyl-tRNA(Leu) + 22 L-Lysine-tRNA (Lys) + 6 L-Methionyl-tRNA (Met) + 12 L-Phenylalanyl-tRNA(Phe) + 17 L-Prolyl-tRNA(Pro) + 25 L-Seryl-tRNA(Ser) + 25 L-Threonyl-tRNA(Thr) + 6 L-Tryptophanyl-tRNA(Trp) + 30 L-Valyl-tRNA(Val) + 22 L-Aspartyl-tRNA(Asp) + 24 L-Glutamyl-tRNA(Glu) → 1582 H+ + 1582 Phosphate + 791 ADP + 791 GDP + 19 tRNA(Tyr) + 22 tRNA(Ala) + 19 tRNA(Arg) + 28 tRNA(Asn) + 5 tRNA(Cys) + 7 tRNA(Gln) + 33 tRNA(Gly) + 6 tRNA(His) + 30 tRNA(Ile) + 37 tRNA(Leu) + 22 tRNA(Lys) + 6 tRNA(Met) + 12 tRNA(Phe) + 17 tRNA(Pro) + 25 tRNA(Ser) + 25 tRNA(Thr) + 6 tRNA(Trp) + 30 tRNA(Val) + 22 tRNA(Asp) + 24 tRNA (Glu) + AT250_GQ_6805214_peptide  (cytoplasm)

485. AT250_GQ_6805214 folding into c (AT250_GQ_6805214_folding_c)
   AT250_GQ_6805214_peptide → AT250_GQ_6805214_folding  (cytoplasm)

486. udpg4e_no_1_fwd_complex_formation
   AT250_GQ_6805214_folding → udpg4e_no_1_fwd_complex  (cytoplasm)

487. udpg4e_no_1_rvs_complex_formation
   AT250_GQ_6805214_folding → udpg4e_no_1_rvs_complex  (cytoplasm)

488. AT250_GQ_6805214 Misfolding (AT250_GQ_6805214_misfold_c)
   AT250_GQ_6805214_folding → AT250_GQ_6805214_misfolding  (cytoplasm)

489. AT250_GQ_6805214 Misfolding (AT250_GQ_6805214_degradation_misfolding_c)
   AT250_GQ_6805214_misfolding → AT250_GQ_6805214_subunit  (cytoplasm)

490. r_AT250_GQ_6805214_subunit_degradation
   512 H2O + 512 ATP + AT250_GQ_6805214_subunit → 512 H+ + 512 Phosphate + 7 L-Glutamine + 24 L-Glutamate + 512 ADP + 6 L-Methionine + 25 L-Serine + 22 L-Alanine + 22 L-Aspartate + 33 Glycine + 28 L-Asparagine + 19 L-Arginine + 6 L-Tryptophan + 12 L-Phenylalanine + 22 L-Lysine + 19 L-Tyrosine + 25 L-Threonine + 5 L-Cysteine + 37 L-Leucine + 6 L-Histidine + 30 L-Valine + 17 L-Proline + 30 L-Isoleucine  (cytoplasm)

491. Alanine glyoxylate aminotransferase (irreversible) (AGTi_no_1_fwd)
   L-Alanine + Glyoxylate → Pyruvate + Glycine  (cytoplasm)
   Genes: PAS_chr4_0416

492. glycine:oxygen oxidoreductase (deaminating); (GLYO_no_1_fwd)
   H2O + Oxygen + Glycine → Ammonium + H2O2 + Glyoxylate  (cytoplasm)
   Genes: PAS_chr3_1033 Closed in the default model.

493. glycolate oxidase (GLYCLTDy_no_1_fwd)
   H+ + NADPH + Glyoxylate → NADP + Glycolate  (cytoplasm)
   Genes: PAS_chr4_0593

494. glycolate oxidase (GLYCLTDy_no_1_rvs)
   NADP + Glycolate → H+ + NADPH + Glyoxylate  (cytoplasm)
   Genes: PAS_chr4_0593

495. malate synthase (MALS_no_1_fwd)
   H2O + Acetyl-CoA + Glyoxylate → H+ + CoA + L-Malate  (cytoplasm)
   Genes: PAS_chr4_0191

496. fumarase (FUM_no_1_rvs)
   L-Malate → H2O + Fumarate  (cytoplasm)
   Genes: PAS_chr3_0647

497. adenylsuccinate lyase (ADSL1r_no_1_rvs)
   AMP + Fumarate → N6-(1,2-Dicarboxyethyl)-AMP  (cytoplasm)
   Genes: PAS_chr2-2_0329

498. argininosuccinate lyase (ARGSL_no_1_rvs)
   L-Arginine + Fumarate → N(omega)-(L-Arginino)succinate  (cytoplasm)
   Genes: PAS_chr1-1_0389

499. argininosuccinate lyase (ARGSL_no_1_fwd)
   N(omega)-(L-Arginino)succinate → L-Arginine + Fumarate  (cytoplasm)
   Genes: PAS_chr1-1_0389

500. arginase (ARGN_no_1_fwd)
   H2O + L-Arginine → Urea + Ornithine  (cytoplasm)
   Genes: PAS_chr2-2_0288

501. ornithine carbamoyltransferase, irreversible (OCBTi_no_1_fwd)
   Ornithine + Carbamoyl phosphate → H+ + Phosphate + L-Citrulline  (cytoplasm)
   Genes: PAS_chr3_0623

502. argininosuccinate synthase, reversible (ARGSSr_no_1_fwd)
   ATP + L-Aspartate + L-Citrulline → Diphosphate + H+ + AMP + N(omega)-(L-Arginino)succinate  (cytoplasm)
   Genes: PAS_chr3_0216

503. argininosuccinate synthase, reversible (ARGSSr_no_1_rvs)
   Diphosphate + H+ + AMP + N(omega)-(L-Arginino)succinate → ATP + L-Aspartate + L-Citrulline  (cytoplasm)
   Genes: PAS_chr3_0216

504. L-aspartate oxidase (ASPO6_no_1_fwd)
   Oxygen + L-Aspartate → H+ + H2O2 + Iminoaspartate  (cytoplasm)
   Genes: PAS_chr3_0406

505. asparagine synthase (glutamine-hydrolysing) (ASNS1_no_1_fwd)
   H2O + L-Glutamine + ATP + L-Aspartate → Diphosphate + H+ + L-Glutamate + AMP + L-Asparagine  (cytoplasm)
   Genes: PAS_chr3_0675

506. L-asparaginase (ASNN_no_1_fwd)
   H2O + L-Asparagine → Ammonium + L-Aspartate  (cytoplasm)
   Genes: PAS_chr3_0591

507. asparagine synthase (glutamine-hydrolysing) (ASNS1_no_2_fwd)
   H2O + L-Glutamine + ATP + L-Aspartate → Diphosphate + H+ + L-Glutamate + AMP + L-Asparagine  (cytoplasm)
   Genes: PAS_chr3_0199

508. L-asparaginase (ASNN_no_2_fwd)
   H2O + L-Asparagine → Ammonium + L-Aspartate  (cytoplasm)
   Genes: PAS_chr2-2_0481

509. aspartate carbamoyltransferase (ASPCT_no_1_fwd)
   L-Aspartate + Carbamoyl phosphate → H+ + Phosphate + N-Carbamoyl-L-aspartate  (cytoplasm)
   Genes: PAS_chr2-2_0142

510. dihydroorotase (DHORTS_no_1_rvs)
   H+ + N-Carbamoyl-L-aspartate → H2O + (S)-Dihydroorotate  (cytoplasm)
   Genes: PAS_chr2-2_0142

511. dihydoorotic acid dehydrogenase (irreversible) (DHORDi_no_1_fwd)
   Oxygen + (S)-Dihydroorotate → H2O2 + Orotate  (cytoplasm)
   Genes: PAS_chr2-2_0021

512. dihydroorotase (DHORTS_no_1_fwd)
   H2O + (S)-Dihydroorotate → H+ + N-Carbamoyl-L-aspartate  (cytoplasm)
   Genes: PAS_chr2-2_0142

513. dihydroorotase (DHORTS_no_2_rvs)
   H+ + N-Carbamoyl-L-aspartate → H2O + (S)-Dihydroorotate  (cytoplasm)
   Genes: PAS_chr2-1_0593

514. dihydroorotase (DHORTS_no_2_fwd)
   H2O + (S)-Dihydroorotate → H+ + N-Carbamoyl-L-aspartate  (cytoplasm)
   Genes: PAS_chr2-1_0593

515. aspartate kinase, irreversible (ASPKi_no_1_fwd)
   ATP + L-Aspartate → ADP + 4-Phospho-L-aspartate  (cytoplasm)
   Genes: PAS_chr4_0150

516. aspartate-semialdehyde dehydrogenase, irreversible (ASADi_no_1_fwd)
   H+ + NADPH + 4-Phospho-L-aspartate → Phosphate + NADP + L-Aspartate 4-semialdehyde  (cytoplasm)
   Genes: PAS_chr3_0471

517. homoserine dehydrogenase (NADH), irreversible (HSDxi_no_1_fwd)
   H+ + NADH + L-Aspartate 4-semialdehyde → NAD+ + L-Homoserine  (cytoplasm)
   Genes: PAS_chr1-4_0049

518. homoserine kinase (HSK_no_1_fwd)
   ATP + L-Homoserine → H+ + ADP + O-Phospho-L-homoserine  (cytoplasm)
   Genes: PAS_chr3_0899

519. threonine synthase (THRS_no_1_fwd)
   H2O + O-Phospho-L-homoserine → Phosphate + L-Threonine  (cytoplasm)
   Genes: PAS_chr2-1_0269

520. Threonine aldolase (THRAi_no_1_fwd)
   L-Threonine → Glycine + Acetaldehyde  (cytoplasm)
   Genes: PAS_chr4_0112

521. glycine hydroxymethyltransferase, reversible (GHMT2r_no_1_rvs)
   H2O + Glycine + 5,10-Methylenetetrahydrofolate → L-Serine + Tetrahydrofolate  (cytoplasm)
   Genes: PAS_chr4_0415

522. L-serine dehydrogenase (LSERDHr_no_1_fwd)
   NADP + L-Serine → H+ + NADPH + 2-Aminomalonate semialdehyde  (cytoplasm)
   Genes: PAS_chr3_0349

523. L-serine dehydrogenase, spontaneous (LSERDHr2)
   H+ + 2-Aminomalonate semialdehyde → CO2 + Aminoacetaldehyde  (cytoplasm)

524. L-serine dehydrogenase (LSERDHr_no_1_rvs)
   H+ + NADPH + 2-Aminomalonate semialdehyde → NADP + L-Serine  (cytoplasm)
   Genes: PAS_chr3_0349

525. tryptophan synthase (indole) (TRPS2_no_1_fwd)
   L-Serine + Indole → H2O + L-Tryptophan  (cytoplasm)
   Genes: PAS_chr3_0634

526. L-Tryptophan:oxygen 2,3-oxidoreductase (decyclizing) (TRPO2_no_1_fwd)
   Oxygen + L-Tryptophan → L-Formylkynurenine  (cytoplasm)
   Genes: PAS_chr1-4_0083

527. L-Formylkynurenine hydrolase (LFORKYNHYD_no_1_fwd)
   H2O + L-Formylkynurenine → H+ + L-Alanine + Formylanthranilate  (cytoplasm)
   Genes: PAS_chr3_1194

528. N-Formylanthranilate amidohydrolase (NFORAH)
   H2O + Formylanthranilate → H+ + Formate + Anthranilate  (cytoplasm)

529. anthranilate phosphoribosyltransferase (ANPRT_no_1_fwd)
   5-Phospho-alpha-D-ribose 1-diphosphate + Anthranilate → Diphosphate + N-(5-Phospho-D-ribosyl)anthranilate  (cytoplasm)
   Genes: PAS_chr4_0294

530. phosphoribosylanthranilate isomerase (irreversible) (PRAIi_no_1_fwd)
   N-(5-Phospho-D-ribosyl)anthranilate → 1-(2-Carboxyphenylamino)-1-deoxy-D-ribulose 5-phosphate  (cytoplasm)
   Genes: PAS_chr1-3_0029

531. indole-3-glycerol-phosphate synthase (IGPS_no_1_fwd)
   H+ + 1-(2-Carboxyphenylamino)-1-deoxy-D-ribulose 5-phosphate → H2O + CO2 + C'-(3-Indolyl)-glycerol 3-phosphate  (cytoplasm)
   Genes: PAS_chr3_0962

532. tryptophan synthase (indoleglycerol phosphate) (TRPS3r_no_1_fwd)
   C'-(3-Indolyl)-glycerol 3-phosphate → Indole + Glyceraldehyde 3-phosphate  (cytoplasm)
   Genes: PAS_chr3_0634

533. pyridoxal 5'-phosphate synthase (glutamine hydrolysing) (PYDXS_no_2_fwd)
   L-Glutamine + Glyceraldehyde 3-phosphate + D-Ribulose 5-phosphate → 3 H2O + H+ + Phosphate + L-Glutamate + Pyridoxal 5'-phosphate  (cytoplasm)
   Genes: PAS_chr1-4_0393

534. Pyrimidine moiety synthesis (PYMDSYN)
   Pyridoxal 5'-phosphate + L-Histidine → 4-Amino-2-methyl-5-phosphomethylpyrimidine  (cytoplasm)

535. phosphomethylpyrimidine kinase (PMPK_no_1_fwd)
   ATP + 4-Amino-2-methyl-5-phosphomethylpyrimidine → ADP + 2-Methyl-4-amino-5-hydroxymethylpyrimidine diphosphate  (cytoplasm)
   Genes: PAS_chr1-4_0141

536. phosphomethylpyrimidine kinase (PMPK_no_2_fwd)
   ATP + 4-Amino-2-methyl-5-phosphomethylpyrimidine → ADP + 2-Methyl-4-amino-5-hydroxymethylpyrimidine diphosphate  (cytoplasm)
   Genes: PAS_chr3_0842

537. pyridoxal phosphatase (PDXPHT_no_1_fwd)
   H2O + Pyridoxal 5'-phosphate → Phosphate + Pyridoxal  (cytoplasm)
   Genes: PAS_chr1-4_0144

538. pyridoxine dehydrogenase (PYDXNDH_no_1_fwd)
   H+ + NADPH + Pyridoxal → NADP + Pyridoxine  (cytoplasm)
   Genes: PAS_chr4_0550

539. pyridoxine kinase (PYDXNK_no_1_fwd)
   ATP + Pyridoxine → H+ + ADP + Pyridoxine 5'-phosphate  (cytoplasm)
   Genes: PAS_chr1-4_0144

540. pyridoxine 5'-phosphate oxidase (PDX5PO_no_1_fwd)
   Oxygen + Pyridoxine 5'-phosphate → Pyridoxal 5'-phosphate + H2O2  (cytoplasm)
   Genes: PAS_chr1-1_0448

541. pyridoxal phosphatase (PDXPHT_no_2_fwd)
   H2O + Pyridoxal 5'-phosphate → Phosphate + Pyridoxal  (cytoplasm)
   Genes: PAS_chr2-1_0273

542. pyridoxine dehydrogenase (PYDXNDH_no_2_fwd)
   H+ + NADPH + Pyridoxal → NADP + Pyridoxine  (cytoplasm)
   Genes: PAS_chr1-1_0448

543. pyridoxine kinase (PYDXNK_no_2_fwd)
   ATP + Pyridoxine → H+ + ADP + Pyridoxine 5'-phosphate  (cytoplasm)
   Genes: PAS_chr2-1_0273

544. pyridoxine oxidase (PYDXNO_no_1_fwd)
   Oxygen + Pyridoxine → Pyridoxal + H2O2  (cytoplasm)
   Genes: PAS_chr1-1_0448 Closed in the default model.

545. pyridoxal kinase (PYDXK_no_1_fwd)
   ATP + Pyridoxal → H+ + ADP + Pyridoxal 5'-phosphate  (cytoplasm)
   Genes: PAS_chr1-4_0144

546. pyridoxine 5'-phosphate oxidase (PDX5PO_no_1_rvs)
   Pyridoxal 5'-phosphate + H2O2 → Oxygen + Pyridoxine 5'-phosphate  (cytoplasm)
   Genes: PAS_chr1-1_0448

547. pyridoxal kinase (PYDXK_no_2_fwd)
   ATP + Pyridoxal → H+ + ADP + Pyridoxal 5'-phosphate  (cytoplasm)
   Genes: PAS_chr2-1_0273

548. pyridoxal oxidase (PYDXO_no_1_fwd)
   2 H2O + Ammonium + 0.5 Oxygen + Pyridoxal → 2 H2O2 + Pyridoxamine  (cytoplasm)
   Genes: PAS_chr1-1_0448

549. pyridoxamine kinase (PYDAMK_no_1_fwd)
   ATP + Pyridoxamine → H+ + ADP + Pyridoxamine 5'-phosphate  (cytoplasm)
   Genes: PAS_chr1-4_0144

550. hypothetical enyme (HYPOE_no_1_fwd)
   H2O + Pyridoxamine 5'-phosphate → Phosphate + Pyridoxamine  (cytoplasm)
   Genes: PAS_chr1-4_0144

551. pyridoxamine kinase (PYDAMK_no_2_fwd)
   ATP + Pyridoxamine → H+ + ADP + Pyridoxamine 5'-phosphate  (cytoplasm)
   Genes: PAS_chr2-1_0273

552. hypothetical enyme (HYPOE_no_2_fwd)
   H2O + Pyridoxamine 5'-phosphate → Phosphate + Pyridoxamine  (cytoplasm)
   Genes: PAS_chr2-1_0273

553. pyridoxamine 5'-phosphate oxidase (PYAM5PO_no_1_fwd)
   H2O + Oxygen + Pyridoxamine 5'-phosphate → Ammonium + Pyridoxal 5'-phosphate + H2O2  (cytoplasm)
   Genes: PAS_chr1-1_0448

554. tryptophan synthase (indoleglycerol phosphate) (TRPS3r_no_1_rvs)
   Indole + Glyceraldehyde 3-phosphate → C'-(3-Indolyl)-glycerol 3-phosphate  (cytoplasm)
   Genes: PAS_chr3_0634

555. tryptophan synthase (indoleglycerol phosphate) (TRPS3r_no_2_fwd)
   C'-(3-Indolyl)-glycerol 3-phosphate → Indole + Glyceraldehyde 3-phosphate  (cytoplasm)
   Genes: PAS_chr2-1_0679

556. tryptophan synthase (indoleglycerol phosphate) (TRPS3r_no_2_rvs)
   Indole + Glyceraldehyde 3-phosphate → C'-(3-Indolyl)-glycerol 3-phosphate  (cytoplasm)
   Genes: PAS_chr2-1_0679

557. tryptophan synthase (indoleglycerol phosphate) (TRPS1_no_1_fwd)
   L-Serine + C'-(3-Indolyl)-glycerol 3-phosphate → H2O + L-Tryptophan + Glyceraldehyde 3-phosphate  (cytoplasm)
   Genes: PAS_chr3_0634

558. glyceraldehyde-3-phosphate dehydrogenase (GAPD_no_1_fwd)
   Phosphate + NAD+ + Glyceraldehyde 3-phosphate → H+ + NADH + 3-Phospho-D-glyceroyl phosphate  (cytoplasm)
   Genes: PAS_chr2-1_0437

559. Diphosphoglyceromutase (DPGM_no_1_fwd)
   3-Phospho-D-glyceroyl phosphate → H+ + 2,3-Disphospho-D-glycerate  (cytoplasm)
   Genes: PAS_chr3_0826

560. Diphosphoglyceromutase (DPGM_no_1_rvs)
   H+ + 2,3-Disphospho-D-glycerate → 3-Phospho-D-glyceroyl phosphate  (cytoplasm)
   Genes: PAS_chr3_0826

561. glyceraldehyde-3-phosphate dehydrogenase (GAPD_no_1_rvs)
   H+ + NADH + 3-Phospho-D-glyceroyl phosphate → Phosphate + NAD+ + Glyceraldehyde 3-phosphate  (cytoplasm)
   Genes: PAS_chr2-1_0437

562. transaldolase (TALA_no_1_fwd)
   Glyceraldehyde 3-phosphate + Sedoheptulose 7-phosphate → D-Fructose 6-phosphate + D-Erythrose 4-phosphate  (cytoplasm)
   Genes: PAS_chr2-2_0337

563. erythrose-4-phosphate dehydrogenase (E4PDH)
   H2O + 2 NAD+ + D-Erythrose 4-phosphate ⇌ 3 H+ + 2 NADH + 2-Oxo-3-hydroxy-4-phosphobutanoate  (cytoplasm)

564. 3-deoxy-D-arabino-heptulosonate 7-phosphate synthetase (DDPA_no_2_fwd)
   H2O + Phosphoenolpyruvate + D-Erythrose 4-phosphate → Phosphate + 2-Dehydro-3-deoxy-D-arabino-heptonate 7-phosphate  (cytoplasm)
   Genes: PAS_chr3_0936

565. 3-deoxy-D-arabino-heptulosonate 7-phosphate synthetase (DDPA_no_3_fwd)
   H2O + Phosphoenolpyruvate + D-Erythrose 4-phosphate → Phosphate + 2-Dehydro-3-deoxy-D-arabino-heptonate 7-phosphate  (cytoplasm)
   Genes: PAS_chr2-1_0473

566. transaldolase (TALA_no_1_rvs)
   D-Fructose 6-phosphate + D-Erythrose 4-phosphate → Glyceraldehyde 3-phosphate + Sedoheptulose 7-phosphate  (cytoplasm)
   Genes: PAS_chr2-2_0337

567. transaldolase (TALA_no_2_fwd)
   Glyceraldehyde 3-phosphate + Sedoheptulose 7-phosphate → D-Fructose 6-phosphate + D-Erythrose 4-phosphate  (cytoplasm)
   Genes: PAS_chr2-2_0338

568. transaldolase (TALA_no_2_rvs)
   D-Fructose 6-phosphate + D-Erythrose 4-phosphate → Glyceraldehyde 3-phosphate + Sedoheptulose 7-phosphate  (cytoplasm)
   Genes: PAS_chr2-2_0338

569. transketolase (TKT1_no_1_rvs)
   Glyceraldehyde 3-phosphate + Sedoheptulose 7-phosphate → alpha-D-Ribose 5-phosphate + D-Xylulose 5-phosphate  (cytoplasm)
   Genes: PAS_chr1-4_0150

570. phosphopentomutase (PPM_no_1_rvs)
   alpha-D-Ribose 5-phosphate → alpha-D-Ribose 1-phosphate  (cytoplasm)
   Genes: PAS_chr1-4_0264

571. purine-nucleoside phosphorylase (Guanosine) (PUNP3_no_1_rvs)
   alpha-D-Ribose 1-phosphate + Guanine → Phosphate + Guanosine  (cytoplasm)
   Genes: PAS_chr1-1_0132

572. purine-nucleoside phosphorylase (Guanosine) (PUNP3_no_1_fwd)
   Phosphate + Guanosine → alpha-D-Ribose 1-phosphate + Guanine  (cytoplasm)
   Genes: PAS_chr1-1_0132

573. guanine deaminase (GUAD_no_1_fwd)
   H2O + H+ + Guanine → Ammonium + Xanthine  (cytoplasm)
   Genes: PAS_chr1-4_0524

574. xanthine dehydrogenase (XAND_no_1_fwd)
   H2O + NAD+ + Xanthine → H+ + NADH + Urate  (cytoplasm)
   Genes: PAS_chr2-2_0112

575. Urate:oxygen oxidoreductase (URATEHO_no_1_fwd)
   H2O + Oxygen + Urate → H2O2 + 5-Hydroxyisourate  (cytoplasm)
   Genes: PAS_chr2-2_0279

576. 5-hydroxyisourate amidohydrolase (5HIURATEH_no_1_fwd)
   H2O + 5-Hydroxyisourate → 5-Hydroxy-2-oxo-4-ureido-2,5-dihydro-1H-imidazole-5-carboxylate  (cytoplasm)
   Genes: PAS_chr1-4_0329

577. Spontaneous (OHCUREIMDZLNCAR)
   H+ + 5-Hydroxy-2-oxo-4-ureido-2,5-dihydro-1H-imidazole-5-carboxylate ⇌ CO2 + (R)(-)-Allantoin  (cytoplasm)

578. S)(+)-Allantoin racemase (ALLTNISOR)
   Allantoin ⇌ (R)(-)-Allantoin  (cytoplasm)

579. guanine phosphoribosyltransferase (GUAPRT_no_1_fwd)
   5-Phospho-alpha-D-ribose 1-diphosphate + Guanine → Diphosphate + GMP  (cytoplasm)
   Genes: PAS_chr3_0887

580. purine-nucleoside phosphorylase (Inosine) (PUNP5_no_1_rvs)
   alpha-D-Ribose 1-phosphate + Hypoxanthine → Phosphate + Inosine  (cytoplasm)
   Genes: PAS_chr1-1_0132

581. purine-nucleoside phosphorylase (Inosine) (PUNP5_no_1_fwd)
   Phosphate + Inosine → alpha-D-Ribose 1-phosphate + Hypoxanthine  (cytoplasm)
   Genes: PAS_chr1-1_0132

582. Hypoxanthine:oxygen oxidoreductase (XAO2_no_1_fwd)
   H2O + Oxygen + Hypoxanthine → H2O2 + Xanthine  (cytoplasm)
   Genes: PAS_chr2-2_0112

583. hypoxanthine phosphoribosyltransferase (Hypoxanthine) (HXPRT_no_1_fwd)
   5-Phospho-alpha-D-ribose 1-diphosphate + Hypoxanthine → Diphosphate + IMP  (cytoplasm)
   Genes: PAS_chr2-1_0681

584. IMP cyclohydrolase (IMPC_no_1_fwd)
   H2O + IMP → 5-Formamido-1-(5-phospho-D-ribosyl)imidazole-4-carboxamide  (cytoplasm)
   Genes: PAS_chr2-1_0660

585. hypoxanthine phosphoribosyltransferase (Hypoxanthine) (HXPRT_no_2_fwd)
   5-Phospho-alpha-D-ribose 1-diphosphate + Hypoxanthine → Diphosphate + IMP  (cytoplasm)
   Genes: PAS_chr3_0887

586. phosphoribosylpyrophosphate synthetase (PRPPS_no_1_fwd)
   ATP + alpha-D-Ribose 5-phosphate → H+ + AMP + 5-Phospho-alpha-D-ribose 1-diphosphate  (cytoplasm)
   Genes: PAS_chr2-2_0174

587. ATP phosphoribosyltransferase (ATPPRT_no_1_fwd)
   ATP + 5-Phospho-alpha-D-ribose 1-diphosphate → Diphosphate + 1-(5-Phosphoribosyl)-ATP  (cytoplasm)
   Genes: PAS_chr1-4_0234

588. phosphoribosyl-ATP pyrophosphatase (PRATPP_no_1_fwd)
   H2O + 1-(5-Phosphoribosyl)-ATP → Diphosphate + H+ + 1-(5-Phosphoribosyl)-AMP  (cytoplasm)
   Genes: PAS_chr1-4_0160

589. phosphoribosyl-AMP cyclohydrolase (PRAMPC_no_1_fwd)
   H2O + 1-(5-Phosphoribosyl)-AMP → 1-(5-Phosphoribosyl)-5-[(5-phosphoribosylamino)methylideneamino]imidazole-4-carboxamide  (cytoplasm)
   Genes: PAS_chr1-4_0160

590. 1-(5-phosphoribosyl)-5-[(5-phosphoribosylamino)methylideneamino)imidazole-4-carboxamide isomerase (irreversible) (PRMICIi_no_1_fwd)
   1-(5-Phosphoribosyl)-5-[(5-phosphoribosylamino)methylideneamino]imidazole-4-carboxamide → 5-[(5-phospho-1-deoxyribulos-1-ylamino)methylideneamino]-1-(5-phosphoribosyl)imidazole-4-carboxamide  (cytoplasm)
   Genes: PAS_chr4_0343

591. Imidazole-glycerol-3-phosphate synthase (IG3PS_no_1_fwd)
   L-Glutamine + 5-[(5-phospho-1-deoxyribulos-1-ylamino)methylideneamino]-1-(5-phosphoribosyl)imidazole-4-carboxamide → H+ + L-Glutamate + D-erythro-1-(Imidazol-4-yl)glycerol 3-phosphate + 5-Amino-1-(5-Phospho-D-ribosyl)imidazole-4-carboxamide  (cytoplasm)
   Genes: PAS_chr4_0703

592. imidazoleglycerol-phosphate dehydratase (IGPDH_no_1_fwd)
   D-erythro-1-(Imidazol-4-yl)glycerol 3-phosphate → H2O + 3-(Imidazol-4-yl)-2-oxopropyl phosphate  (cytoplasm)
   Genes: PAS_chr3_0788

593. glutamine phosphoribosyldiphosphate amidotransferase (GLUPRT_no_1_fwd)
   H2O + L-Glutamine + 5-Phospho-alpha-D-ribose 1-diphosphate → Diphosphate + L-Glutamate + 5-Phospho-beta-D-ribosylamine  (cytoplasm)
   Genes: PAS_chr1-1_0430

594. phosphoribosylglycinamide synthase (PRAGSr_no_1_fwd)
   ATP + Glycine + 5-Phospho-beta-D-ribosylamine → H+ + Phosphate + ADP + N1-(5-Phospho-D-ribosyl)glycinamide  (cytoplasm)
   Genes: PAS_chr3_0770

595. phosphoribosylglycinamide synthase (PRAGSr_no_1_rvs)
   H+ + Phosphate + ADP + N1-(5-Phospho-D-ribosyl)glycinamide → ATP + Glycine + 5-Phospho-beta-D-ribosylamine  (cytoplasm)
   Genes: PAS_chr3_0770

596. Glycyl-tRNA synthetase (GLYTRS_no_1_fwd)
   ATP + Glycine + tRNA(Gly) → Diphosphate + AMP + Glycyl-tRNA(Gly)  (cytoplasm)
   Genes: PAS_chr3_0376

597. r_PAS_FragB_0008_peptide_translation
   2246 H2O + 1123 ATP + 1123 GTP + 20 L-Tyrosyl-tRNA(Tyr) + 42 L-Alanyl-tRNA(Ala) + 22 L-Arginyl-tRNA(Arg) + 25 L-Asparaginyl-tRNA(Asn) + 8 L-Cysteinyl-tRNA(Cys) + 17 L-Glutaminyl-tRNA(Gln) + 17 Glycyl-tRNA(Gly) + 19 L-Histidyl-tRNA(His) + 32 L-Isoleucyl-tRNA(Ile) + 67 L-Leucyl-tRNA(Leu) + 31 L-Lysine-tRNA (Lys) + 11 L-Methionyl-tRNA (Met) + 35 L-Phenylalanyl-tRNA(Phe) + 29 L-Prolyl-tRNA(Pro) + 53 L-Seryl-tRNA(Ser) + 33 L-Threonyl-tRNA(Thr) + 8 L-Tryptophanyl-tRNA(Trp) + 28 L-Valyl-tRNA(Val) + 36 L-Aspartyl-tRNA(Asp) + 28 L-Glutamyl-tRNA(Glu) → 2246 H+ + 2246 Phosphate + 1123 ADP + 1123 GDP + 20 tRNA(Tyr) + 42 tRNA(Ala) + 22 tRNA(Arg) + 25 tRNA(Asn) + 8 tRNA(Cys) + 17 tRNA(Gln) + 17 tRNA(Gly) + 19 tRNA(His) + 32 tRNA(Ile) + 67 tRNA(Leu) + 31 tRNA(Lys) + 11 tRNA(Met) + 35 tRNA(Phe) + 29 tRNA(Pro) + 53 tRNA(Ser) + 33 tRNA(Thr) + 8 tRNA(Trp) + 28 tRNA(Val) + 36 tRNA(Asp) + 28 tRNA (Glu) + PAS_FragB_0008_peptide  (cytoplasm)

598. PAS_FragB_0008 folding into c (PAS_FragB_0008_folding_c)
   PAS_FragB_0008_peptide → PAS_FragB_0008_folding  (cytoplasm)

599. PDE2_no_1_fwd_complex_formation
   PAS_FragB_0008_folding → PDE2_no_1_fwd_complex  (cytoplasm)

600. PDE3_no_1_fwd_complex_formation
   PAS_FragB_0008_folding → PDE3_no_1_fwd_complex  (cytoplasm)

601. PDE5_no_1_fwd_complex_formation
   PAS_FragB_0008_folding → PDE5_no_1_fwd_complex  (cytoplasm)

602. PDE1_no_1_fwd_complex_formation
   PAS_FragB_0008_folding → PDE1_no_1_fwd_complex  (cytoplasm)

603. PDE4_no_1_fwd_complex_formation
   PAS_FragB_0008_folding → PDE4_no_1_fwd_complex  (cytoplasm)

604. PAS_FragB_0008 Misfolding (PAS_FragB_0008_misfold_c)
   PAS_FragB_0008_folding → PAS_FragB_0008_misfolding  (cytoplasm)

605. PAS_FragB_0008 Misfolding (PAS_FragB_0008_degradation_misfolding_c)
   PAS_FragB_0008_misfolding → PAS_FragB_0008_subunit  (cytoplasm)

606. r_PAS_FragB_0008_subunit_degradation
   728 H2O + 728 ATP + PAS_FragB_0008_subunit → 728 H+ + 728 Phosphate + 17 L-Glutamine + 28 L-Glutamate + 728 ADP + 11 L-Methionine + 53 L-Serine + 42 L-Alanine + 36 L-Aspartate + 17 Glycine + 25 L-Asparagine + 22 L-Arginine + 8 L-Tryptophan + 35 L-Phenylalanine + 31 L-Lysine + 20 L-Tyrosine + 33 L-Threonine + 8 L-Cysteine + 67 L-Leucine + 19 L-Histidine + 28 L-Valine + 29 L-Proline + 32 L-Isoleucine  (cytoplasm)

607. arginase (ARGN_no_2_fwd)
   H2O + L-Arginine → Urea + Ornithine  (cytoplasm)
   Genes: PAS_chr4_0684

608. Ornithine Decarboxylase (ORNDC_no_1_fwd)
   H+ + Ornithine → CO2 + Putrescine  (cytoplasm)
   Genes: PAS_chr3_0417

609. spermidine synthase (SPMS_no_1_fwd)
   S-Adenosylmethioninamine + Putrescine → H+ + 5-Methylthioadenosine + Spermidine  (cytoplasm)
   Genes: PAS_chr2-1_0885

610. spermine synthase (SPRMS_no_1_fwd)
   S-Adenosylmethioninamine + Spermidine → H+ + 5-Methylthioadenosine + Spermine  (cytoplasm)
   Genes: PAS_chr2-1_0885

611. poylamine oxidase (POLYAO3_no_1_fwd)
   H2O + Oxygen + Spermine → H2O2 + 3-Aminopropanal + Spermidine  (cytoplasm)
   Genes: PAS_chr3_0922

612. aldehyde dehydrogenase (3-aminopropanal, NAD) (ALDD22x_no_1_fwd)
   H2O + NAD+ + 3-Aminopropanal → 2 H+ + NADH + beta-Alanine  (cytoplasm)
   Genes: PAS_chr2-1_0453

613. pantothenate synthase (PANTS_no_1_fwd)
   ATP + beta-Alanine + (R)-Pantoate → Diphosphate + H+ + AMP + (R)-Pantothenate  (cytoplasm)
   Genes: PAS_chr1-4_0198

614. pantothenate kinase (PNTK_no_1_fwd)
   ATP + (R)-Pantothenate → H+ + ADP + D-4'-Phosphopantothenate  (cytoplasm)
   Genes: PAS_chr1-1_0324

615. phosphopantothenate-cysteine ligase (PPNCL3_no_1_fwd)
   ATP + L-Cysteine + D-4'-Phosphopantothenate → Diphosphate + H+ + AMP + N-((R)-4-Phosphopantothenoyl)-L-cysteine  (cytoplasm)
   Genes: PAS_chr2-2_0204

616. spermine synthase (SPRMS_no_2_fwd)
   S-Adenosylmethioninamine + Spermidine → H+ + 5-Methylthioadenosine + Spermine  (cytoplasm)
   Genes: PAS_chr4_0648

617. spermidine synthase (SPMS_no_2_fwd)
   S-Adenosylmethioninamine + Putrescine → H+ + 5-Methylthioadenosine + Spermidine  (cytoplasm)
   Genes: PAS_chr4_0648

618. Allantoate amidinohydrolase, reversible (ALLTAHr_no_1_rvs)
   (-)-Ureidoglycolate + Urea → H2O + Allantoate  (cytoplasm)
   Genes: PAS_chr2-1_0749

619. Allantoate amidinohydrolase, reversible (ALLTAHr_no_1_fwd)
   H2O + Allantoate → (-)-Ureidoglycolate + Urea  (cytoplasm)
   Genes: PAS_chr2-1_0749

620. Ureidoglycolate hydrolase (UGLYCHr_no_1_fwd)
   H2O + 2 H+ + (-)-Ureidoglycolate → CO2 + 2 Ammonium + Glyoxylate  (cytoplasm)
   Genes: PAS_chr2-1_0292

621. malate synthase (MALS_no_2_fwd)
   H2O + Acetyl-CoA + Glyoxylate → H+ + CoA + L-Malate  (cytoplasm)
   Genes: PAS_chr1-4_0459

622. malate dehydrogenase (MDH_no_1_fwd)
   NAD+ + L-Malate → H+ + NADH + Oxaloacetate  (cytoplasm)
   Genes: PAS_chr4_0815

623. Ureidoglycolate hydrolase (UGLYCHr_no_1_rvs)
   CO2 + 2 Ammonium + Glyoxylate → H2O + 2 H+ + (-)-Ureidoglycolate  (cytoplasm)
   Genes: PAS_chr2-1_0292

624. urea carboxylase (UREASE_no_1_fwd)
   ATP + Bicarbonate + Urea → H+ + Phosphate + Allophanate + ADP  (cytoplasm)
   Genes: PAS_chr4_0173

625. allophanate hydrolase (ALPHNH_no_1_fwd)
   H2O + 3 H+ + Allophanate → 2 CO2 + 2 Ammonium  (cytoplasm)
   Genes: PAS_chr4_0173

626. urea carboxylase (UREASE_no_1_rvs)
   H+ + Phosphate + Allophanate + ADP → ATP + Bicarbonate + Urea  (cytoplasm)
   Genes: PAS_chr4_0173

627. carbamoyl-phosphate synthase (glutamine-hydrolysing) (CBPS_no_1_fwd)
   H2O + L-Glutamine + 2 ATP + Bicarbonate → 2 H+ + Phosphate + L-Glutamate + 2 ADP + Carbamoyl phosphate  (cytoplasm)
   Genes: PAS_chr4_0138 and PAS_chr3_0799

628. carbamoyl-phosphate synthase (glutamine-hydrolysing) (CBPS_no_2_fwd)
   H2O + L-Glutamine + 2 ATP + Bicarbonate → 2 H+ + Phosphate + L-Glutamate + 2 ADP + Carbamoyl phosphate  (cytoplasm)
   Genes: PAS_chr2-2_0142

629. allantoinase, reversible reaction (ALLTNr_no_1_rvs)
   H+ + Allantoate → H2O + Allantoin  (cytoplasm)
   Genes: PAS_chr1-3_0023